# Monobactam biosynthesis - Agrococcus sp. SCSIO52902
KEGG pathway agri00261
Organism: Agrococcus sp. SCSIO52902
Genes are placed on KEGG's reference pathway by orthology. The organism may not use every step.
Only part of this genome's gene assignments is listed here.
Class: Metabolism > Biosynthesis of other secondary metabolites

Monobactams are beta-lactam antibiotics containing a monocyclic beta-lactam nucleus, which is structurally different from penicillin and cephalosporin core structures with another fused ring. This diagram shows biosynthesis of nocardicin A, a naturally occurring monobactam, via the pentapeptide formed by condensation of L-4-hydroxyphenylglycine (L-pHPG), L-arginine and L-serine. Other naturally occurring monobactams are also shown but the biosynthetic pathway is not yet fully characterized. Sulfazecin and other 3-aminomonobactamic acid derivatives are derived from serine or threonine, and tabtoxinine-beta-lactam is a phytotoxin. Aztreonam, a synthetic monobactam originally isolated as SQ 26,180 from Chromobacterium violaceum, is the first clinically used monobactam.

Reactions
  (2S,4S)-4-Hydroxy-2,3,4,5-tetrahydrodipicolinate => 2,3,4,5-Tetrahydrodipicolinate. 2,3,4,5-Tetrahydrodipicolinate + NAD+ + H2O <=> (2S,4S)-4-Hydroxy-2,3,4,5-tetrahydrodipicolinate + NADH + H+ (R04198, EC 1.17.1.8). Catalysed by 4-hydroxy-tetrahydrodipicolinate reductase: dapB (MU522_09165).
  (2S,4S)-4-Hydroxy-2,3,4,5-tetrahydrodipicolinate => 2,3,4,5-Tetrahydrodipicolinate. 2,3,4,5-Tetrahydrodipicolinate + NADP+ + H2O <=> (2S,4S)-4-Hydroxy-2,3,4,5-tetrahydrodipicolinate + NADPH + H+ (R04199, EC 1.17.1.8). Catalysed by 4-hydroxy-tetrahydrodipicolinate reductase: dapB.
